One subsystem of 28080.85 (emmamglass/PATHGENN), a genome-scale metabolic model of Campylobacter upsaliensis: 10 reactions and 8 genes.
The model file names no subsystems; reactions are grouped by the subsystem or pathway that their identifiers have in BiGG, VMH, KEGG or MetaCyc, so a group may be only a fragment of its pathway.
Gene identifiers with a prefix, such as cux:CUP3940_1367, appear to be sequence matches in KEGG and can belong to other species.

- PRPP + ATP => Phosphoribosyl-ATP + PPi + H+ in the cytosol. Phosphoribosyladenosine Triphosphate:Pyrophosphate Phosphoribosyltransferase (EC 2.4.2.17), encoded by cux:CUP3940_1367.
- H2O + Phosphoribosyl-ATP => Phosphoribosyl-AMP + PPi + 2 H+ in the cytosol. Phosphoribosyl-Atp Pyrophosphatase (EC 3.6.1.31), encoded by cux:CUP3940_1357.
- H2O + Phosphoribosyl-AMP <=> phosphoribosylformiminoaicar-phosphate in the cytosol. 1-(5-phospho-D-ribosyl)-AMP 1,6-hydrolase (EC 3.5.4.19), encoded by cux:CUP3940_1357.
- phosphoribosylformiminoaicar-phosphate <=> phosphoribulosylformimino-AICAR-phosphate in the cytosol. 1-(5-Phosphoribosyl)-5-[(5-Phosphoribosylamino)Methylideneamino]Imidazole-4-Carboxamide Ketol-Isomerase (EC 5.3.1.16), encoded by cux:CUP3940_1361.
- phosphoribulosylformimino-AICAR-phosphate + L-Glutamine => D-erythro-imidazol-glycerol-phosphate + AICAR + L-Glutamate + H+ in the cytosol. GLUTAMIDOTRANS-RXN (EC 2.4.2.-, 4.1.3.-, 4.3.2.10), encoded by cux:CUP3940_1359 or cux:CUP3940_1362.
- L-Glutamate + imidazole acetol-phosphate <=> 2-Oxoglutarate + L-histidinol-phosphate in the cytosol. 5-Amino-2-oxopentanoate:2-oxoglutarate aminotransferase (EC 2.6.1.9), encoded by cux:CUP3940_1099.
- L-histidinol-phosphate + H2O => L-Histidinol + Phosphate in the cytosol. HISTIDPHOS-RXN (EC 3.1.3.15), encoded by cux:CUP3940_1365.
- NAD + L-Histidinol <=> NADH + H+ + L-Histidinal in the cytosol. Histidinol dehydrogenase (EC 1.1.1.23), encoded by cux:CUP3940_1366.
- L-Histidinal + H2O + NAD <=> L-Histidine + NADH + 2 H+ in the cytosol. Histidinal dehydrogenase (EC 1.1.1.23), encoded by cux:CUP3940_1366.
- D-erythro-imidazol-glycerol-phosphate => imidazole acetol-phosphate + H2O in the cytosol. D-erythro-1-(Imidazol-4-yl)glycerol 3-phosphate hydro-lyase (EC 4.2.1.19), encoded by cux:CUP3940_1365.

Subsystem: Histidine metabolism